Alanine, aspartate and glutamate metabolism in an organism or community that the file does not name
Subsystem of SRR9275450.asm1 (Gibbons-Lab/2021_microbiome_course_data), a genome-scale metabolic model of an organism or community that the file does not name. It holds 3 reactions and 2 genes.
The model file names no subsystems; reactions are grouped by the subsystem or pathway that their identifiers have in BiGG, VMH, KEGG or MetaCyc, so a group may be only a fragment of its pathway.

reaction | equation | compartment | EC | gene rule | PMID
3-Aminopropanoate 2-oxoglutarate aminotransferase | 2-Oxoglutarate + Beta-Alanine <-> L-Glutamate + Malonate semialdehyde | cytosol | - | k141_75_27 | -
MSADC | H+ + Malonate semialdehyde <-> Acetaldehyde + CO2 | cytosol | - | - | -
Aspartate 4-decarboxylase | L-Aspartate + H+ -> L-Alanine + CO2 | cytosol | 4.1.1.12 | k141_25_20 | -